Cardiolipin Biosynthesis CL(i-12:0/18:0/20:0/20:0) (SMP0239924)

Organism: Homo sapiens
Category: Metabolite Pathway / Metabolic

Description
Cardiolipin (CL) is an important component of the inner mitochondrial membrane where it constitutes about 20% of the total lipid composition. It is essential for the optimal function of numerous enzymes that are involved in mitochondrial energy metabolism (Wikipedia). Cardiolipin biosynthesis occurs mainly in the mitochondria, but there also exists an alternative synthesis route for CDP-diacylglycerol that takes place in the endoplasmic reticulum. This second route may supplement this pathway. All membrane-localized enzymes are coloured dark green in the image. First, dihydroxyacetone phosphate (or glycerone phosphate) from glycolysis is used by the cytosolic enzyme glycerol-3-phosphate dehydrogenase [NAD(+)] to synthesize sn-glycerol 3-phosphate. Second, the mitochondrial outer membrane enzyme glycerol-3-phosphate acyltransferase esterifies an acyl-group to the sn-1 position of sn-glycerol 3-phosphate to form 1-acyl-sn-glycerol 3-phosphate (lysophosphatidic acid or LPA). Third, the enzyme 1-acyl-sn-glycerol-3-phosphate acyltransferase converts LPA into phosphatidic acid (PA or 1,2-diacyl-sn-glycerol 3-phosphate) by esterifying an acyl-group to the sn-2 position of the glycerol backbone. PA is then transferred to the inner mitochondrial membrane to continue cardiolipin synthesis. Fourth, magnesium-dependent phosphatidate cytidylyltransferase catalyzes the conversion of PA into CDP-diacylglycerol. Fifth, CDP-diacylglycerol--glycerol-3-phosphate 3-phosphatidyltransferase synthesizes phosphatidylglycerophosphate (PGP). Sixth, phosphatidylglycerophosphatase and protein-tyrosine phosphatase dephosphorylates PGP to form phosphatidylglycerol (PG). Last, cardiolipin synthase catalyzes the synthesis of cardiolipin by transferring a phosphatidyl group from a second CDP-diacylglycerol to PG. It requires a divalent metal cation cofactor.

Reactions among these elements
1. Dihydroxyacetone phosphate + NADH => Glycerol 3-phosphate + NAD; enzyme: Glycerol-3-phosphate dehydrogenase [NAD(+)], cytoplasmic (GPD1)
2. Isododecanoyl-CoA + Glycerol 3-phosphate => Coenzyme A + LysoPA(i-12:0/0:0); enzyme: Glycerol-3-phosphate acyltransferase (GPAM)

Proteins
Glycerol-3-phosphate dehydrogenase [NAD(+)], cytoplasmic (GPD1, P21695); 1-Acyl-sn-glycerol-3-phosphate acyltransferase epsilon (AGPAT5, Q9NUQ2); Phosphatidate cytidylyltransferase 2 (CDS2, O95674); CDP-diacylglycerol--glycerol-3-phosphate 3-phosphatidyltransferase, mitochondrial (PGS1, Q32NB8); Phosphatidylglycerophosphatase and protein-tyrosine phosphatase 1 (PTPMT1, Q8WUK0); Cardiolipin synthase (CRLS1, Q9UJA2); Glycerol-3-phosphate acyltransferase

Genes in the diagram
GPAM

Metabolites
CDP-DG(20:0/20:0); Coenzyme A; Cytidine monophosphate; Cytidine triphosphate; Dihydroxyacetone phosphate; Glycerol 3-phosphate; Hydrogen Ion; Isododecanoyl-CoA; LysoPA(i-12:0/0:0); NAD; NADH; PG(16:0/16:0); Phosphate; Pyrophosphate; Stearoyl-CoA; Water

References
PMID 16678169, PMID 21173190, PMID 22409430, PMID 16460752, PMID 24549054, PMID 7772607, PMID 14702039, PMID 17974005